Cardiolipin Biosynthesis CL(16:1(9Z)/20:3(11Z,14Z,17Z)/20:5(5Z,8Z,11Z,14Z,17Z)/20:2(11Z,14Z)) (SMP0210923)

Organism: Homo sapiens
Category: Metabolite Pathway / Metabolic

Summary
Cardiolipin (CL) is an important component of the inner mitochondrial membrane where it constitutes about 20% of the total lipid composition. It is essential for the optimal function of numerous enzymes that are involved in mitochondrial energy metabolism (Wikipedia). Cardiolipin biosynthesis occurs mainly in the mitochondria, but there also exists an alternative synthesis route for CDP-diacylglycerol that takes place in the endoplasmic reticulum. This second route may supplement this pathway. All membrane-localized enzymes are coloured dark green in the image. First, dihydroxyacetone phosphate (or glycerone phosphate) from glycolysis is used by the cytosolic enzyme glycerol-3-phosphate dehydrogenase [NAD(+)] to synthesize sn-glycerol 3-phosphate. Second, the mitochondrial outer membrane enzyme glycerol-3-phosphate acyltransferase esterifies an acyl-group to the sn-1 position of sn-glycerol 3-phosphate to form 1-acyl-sn-glycerol 3-phosphate (lysophosphatidic acid or LPA). Third, the enzyme 1-acyl-sn-glycerol-3-phosphate acyltransferase converts LPA into phosphatidic acid (PA or 1,2-diacyl-sn-glycerol 3-phosphate) by esterifying an acyl-group to the sn-2 position of the glycerol backbone. PA is then transferred to the inner mitochondrial membrane to continue cardiolipin synthesis. Fourth, magnesium-dependent phosphatidate cytidylyltransferase catalyzes the conversion of PA into CDP-diacylglycerol. Fifth, CDP-diacylglycerol--glycerol-3-phosphate 3-phosphatidyltransferase synthesizes phosphatidylglycerophosphate (PGP). Sixth, phosphatidylglycerophosphatase and protein-tyrosine phosphatase dephosphorylates PGP to form phosphatidylglycerol (PG). Last, cardiolipin synthase catalyzes the synthesis of cardiolipin by transferring a phosphatidyl group from a second CDP-diacylglycerol to PG. It requires a divalent metal cation cofactor.

Reactions among these elements
1. Dihydroxyacetone phosphate + NADH => Glycerol 3-phosphate + NAD; catalysed by Glycerol-3-phosphate dehydrogenase [NAD(+)], cytoplasmic (GPD1)

Proteins
Glycerol-3-phosphate dehydrogenase [NAD(+)], cytoplasmic (GPD1, P21695); 1-Acyl-sn-glycerol-3-phosphate acyltransferase epsilon (AGPAT5, Q9NUQ2); Phosphatidate cytidylyltransferase 2 (CDS2, O95674); CDP-diacylglycerol--glycerol-3-phosphate 3-phosphatidyltransferase, mitochondrial (PGS1, Q32NB8); Phosphatidylglycerophosphatase and protein-tyrosine phosphatase 1 (PTPMT1, Q8WUK0); Cardiolipin synthase (CRLS1, Q9UJA2); Glycerol-3-phosphate acyltransferase

Genes in the diagram
GPAM

Metabolites
Coenzyme A; Cytidine monophosphate; Cytidine triphosphate; Dihydroxyacetone phosphate; Eicosatrienoyl-CoA; Glycerol 3-phosphate; Hydrogen Ion; LysoPA(16:1(9Z)/0:0); NAD; NADH; PG(16:0/16:0); Phosphate; Pyrophosphate; Water

References
PMID 16678169, PMID 21173190, PMID 22409430, PMID 16460752, PMID 24549054, PMID 7772607, PMID 14702039, PMID 17974005